Butanoate metabolism - Bordetella holmesii 44057
KEGG pathway bhm00650
Organism: Bordetella holmesii 44057 (Prokaryotes > Bacteria > Betaproteobacteria > Bordetella)
Genes are placed on KEGG's reference pathway by orthology. The organism may not use every step.
Only part of this genome's gene assignments is listed here.
Class: Metabolism > Carbohydrate metabolism

GABA (gamma-Aminobutyrate) shunt (module M00027, partly present)
1. L-Glutamate => 4-Aminobutanoate. Reaction R00261.
2. 4-Aminobutanoate <=> Succinate semialdehyde. 4-Aminobutanoate + 2-Oxoglutarate <=> Succinate semialdehyde + L-Glutamate (R01648, EC 2.6.1.19). Catalysed by 4-aminobutyrate aminotransferase: D558_2800. Alternatively: 4-Aminobutanoate + Pyruvate <=> Succinate semialdehyde + L-Alanine (R10178, EC 2.6.1.96). Catalysed by 4-aminobutyrate---pyruvate transaminase: D558_0026.
3. Succinate semialdehyde => Succinate. Succinate semialdehyde + NAD+ + H2O <=> Succinate + NADH + H+ (R00713, EC 1.2.1.16, 1.2.1.24). Catalysed by succinate-semialdehyde dehydrogenase / glutarate-semialdehyde dehydrogenase: D558_2799; succinate-semialdehyde dehydrogenase: sad (D558_3867). Alternatively: Succinate semialdehyde + NADP+ + H2O <=> Succinate + NADPH + H+ (R00714, EC 1.2.1.16, 1.2.1.79). Catalysed by succinate-semialdehyde dehydrogenase / glutarate-semialdehyde dehydrogenase: D558_2799; succinate-semialdehyde dehydrogenase: sad.

Ketone body biosynthesis, acetyl-CoA => acetoacetate/3-hydroxybutyrate/acetone (module M00088, partly present)
1. Acetyl-CoA <=> Acetoacetyl-CoA. 2 Acetyl-CoA <=> CoA + Acetoacetyl-CoA (R00238, EC 2.3.1.9). Catalysed by acetyl-CoA C-acetyltransferase: D558_0747, D558_1493, D558_2791.
2. Acetoacetyl-CoA + Acetyl-CoA => (S)-3-Hydroxy-3-methylglutaryl-CoA. Reaction R01978.
3. (S)-3-Hydroxy-3-methylglutaryl-CoA => Acetoacetate + Acetyl-CoA. (S)-3-Hydroxy-3-methylglutaryl-CoA <=> Acetyl-CoA + Acetoacetate (R01360, EC 4.1.3.4). Catalysed by hydroxymethylglutaryl-CoA lyase: D558_0409.
4. Acetoacetate <=> (R)-3-Hydroxybutanoate. (R)-3-Hydroxybutanoate + NAD+ <=> Acetoacetate + NADH + H+ (R01361, EC 1.1.1.30). Catalysed by 3-hydroxybutyrate dehydrogenase: D558_3361.
5. From the product of step 3: Acetoacetate => Acetone. Reaction R01366.

Further reactions
Acetoacetate <=> Acetoacetyl-CoA. Succinyl-CoA + Acetoacetate <=> Succinate + Acetoacetyl-CoA (R00410, EC 2.8.3.5). Catalysed by 3-oxoacid CoA-transferase subunit A: D558_2336; 3-oxoacid CoA-transferase subunit B: D558_2337.
Succinate <=> Fumarate. Quinone + Succinate <=> Hydroquinone + Fumarate (R02164, EC 1.3.5.1). Catalysed by succinate dehydrogenase flavoprotein subunit: sdhA (D558_2374); succinate dehydrogenase iron-sulfur subunit: D558_2375; succinate dehydrogenase cytochrome b subunit: sdhC (D558_2372); succinate dehydrogenase membrane anchor subunit: sdhD (D558_2373).
(R)-Malate <=> Pyruvate. (R)-Malate + NAD+ <=> Pyruvate + CO2 + NADH + H+ (R00215, EC 1.1.1.83). Catalysed by tartrate dehydrogenase/decarboxylase / D-malate dehydrogenase: D558_0020.
Pyruvate => (S)-2-Acetolactate. (S)-2-Acetolactate + CO2 <=> 2 Pyruvate (R00226, EC 2.2.1.6). Catalysed by acetolactate synthase I/II/III large subunit: D558_1649, ilvB (D558_3349); acetolactate synthase I/III small subunit: ilvN (D558_3348).
Crotonoyl-CoA <=> (S)-3-Hydroxybutanoyl-CoA. (S)-3-Hydroxybutanoyl-CoA <=> Crotonoyl-CoA + H2O (R03026, EC 4.2.1.17). Catalysed by enoyl-CoA hydratase: D558_1732; 3-hydroxyacyl-CoA dehydrogenase / enoyl-CoA hydratase / 3-hydroxybutyryl-CoA epimerase: D558_2790.
(S)-3-Hydroxybutanoyl-CoA <=> Acetoacetyl-CoA. (S)-3-Hydroxybutanoyl-CoA + NAD+ <=> Acetoacetyl-CoA + NADH + H+ (R01975, EC 1.1.1.35). Catalysed by 3-hydroxyacyl-CoA dehydrogenase / enoyl-CoA hydratase / 3-hydroxybutyryl-CoA epimerase: D558_2790; 3-hydroxyacyl-CoA dehydrogenase: D558_2788.
(S)-3-Hydroxybutanoyl-CoA <=> Acetoacetyl-CoA. (S)-3-Hydroxybutanoyl-CoA + NADP+ <=> Acetoacetyl-CoA + NADPH + H+ (R01976, EC 1.1.1.157). Catalysed by 3-hydroxybutyryl-CoA dehydrogenase: D558_1063, D558_1772, D558_2782.
(S)-3-Hydroxybutanoyl-CoA <=> (R)-3-Hydroxybutanoyl-CoA (R03276, EC 5.1.2.3). Catalysed by 3-hydroxyacyl-CoA dehydrogenase / enoyl-CoA hydratase / 3-hydroxybutyryl-CoA epimerase: D558_2790.
(R)-3-Hydroxybutanoyl-CoA <=> Poly-beta-hydroxybutyrate. n (R)-3-Hydroxybutanoyl-CoA <=> Poly-beta-hydroxybutyrate + n CoA (R04254, EC 2.3.1.304). Catalysed by poly[(R)-3-hydroxyalkanoate] polymerase subunit PhaC: phbC (D558_2416).
Poly-beta-hydroxybutyrate <=> (R)-3-((R)-3-Hydroxybutanoyloxy)butanoate. Poly-beta-hydroxybutyrate + H2O <=> Poly[(R)-3-hydroxybutanoate]x + (R)-3-((R)-3-Hydroxybutanoyloxy)butanoate (R05118, EC 3.1.1.75). Catalysed by poly(3-hydroxybutyrate) depolymerase: phaZ (D558_2258).
Succinyl-CoA <=> Succinate. Succinyl-CoA + Acetate <=> Acetyl-CoA + Succinate (R10343, EC 2.8.3.18). Catalysed by succinyl-CoA:acetate CoA-transferase: D558_0784.
